One subsystem of 1003201.3 (emmamglass/PATHGENN), a genome-scale metabolic model of Rickettsia typhi str. TH1527: 6 reactions and 5 genes.
The model file names no subsystems; reactions are grouped by the subsystem or pathway that their identifiers have in BiGG, VMH, KEGG or MetaCyc, so a group may be only a fragment of its pathway.
The model names genes by KEGG entries, such as ppoa:BJK05_08620. These are probably homologs, not this organism's own genes.

1. ATP:carbamate phosphotransferase, EC 2.7.2.2
   Carbamate + ATP <-> ADP + Carbamoylphosphate  (cytosol)
   Genes: haxi:HAALTHF_04080n

2. reduced ferredoxin:dinitrogen oxidoreductase (ATP-hydrolysing), EC 1.18.6.1
   N2 + 16 H2O + 16 ATP + 8 Reducedferredoxin <-> 16 ADP + 16 Phosphate + 2 NH3 + 6 H+ + 8 Oxidizedferredoxin + H2  (cytosol)
   Genes: ppoa:BJK05_08620

3. Nitrite Reductase (No-Forming), EC 1.7.2.1
   Nitrite + Cytochrome c2+ + H+ <-> Cytochrome c3+ + NO + H2O  (cytosol)
   Genes: bbet:F8237_02480

4. ammonia:ferricytochrome-c oxidoreductase, EC 1.7.2.2
   2 H2O + NH3 + 6 Cytochrome c3+ <-> 7 H+ + Nitrite + 6 Cytochrome c2+  (cytosol)
   Genes: gan:UMN179_01704

5. Nitric-Oxide:Oxidized Azurin Oxidoreductase, EC 1.7.2.1
   Oxidized azurin + H2O + NO <-> Reduced azurin + H+ + Nitrite  (cytosol)
   Genes: bbet:F8237_02480

6. ammonium-hydroxide:NADP+ oxidoreductase, EC 1.7.1.4
   3 NADH + 4 H+ + Nitrite -> NH4OH + H2O + 3 NAD  (cytosol)
   Genes: aprs:BI364_15200

Genes: bbet:F8237_02480, haxi:HAALTHF_04080n, aprs:BI364_15200, gan:UMN179_01704, ppoa:BJK05_08620

Subsystem: Nitrogen metabolism